The Consensus Genome-Scale Metabolic Model of Yeast (hongzhonglu/Unified_Yeast_GEMs_Database): Biosynthesis of antibiotics (part 2 of 2)
Organism: Saccharomyces cerevisiae S288C
326 reactions and 364 genes.

- (2S)-2-isopropyl-3-oxosuccinate + H+ -> 4-methyl-2-oxopentanoate + CO2 in the mitochondrion. 2-oxo-4-methyl-3-carboxypentanoate decarboxylation (EC 2.6.1.42), encoded by BAT1 [YHR208W].
- 2-oxoglutarate + L-leucine <-> 4-methyl-2-oxopentanoate + L-glutamate in the mitochondrion. leucine transaminase (EC 2.6.1.42), encoded by BAT1 [YHR208W].
- 2-acetamido-5-oxopentanoate + L-glutamate -> 2-oxoglutarate + N(2)-acetyl-L-ornithine in the mitochondrion. acteylornithine transaminase (EC 2.6.1.11), encoded by ARG8 [YOL140W].
- 2-oxoglutarate + L-isoleucine <-> (S)-3-methyl-2-oxopentanoate + L-glutamate in the mitochondrion. isoleucine transaminase (EC 2.6.1.42), encoded by BAT1 [YHR208W].
- L-glutamate + oxaloacetate -> 2-oxoglutarate + L-aspartate in the mitochondrion. aspartate transaminase (EC 2.6.1.1), encoded by AAT1 [YKL106W].
- 2-oxoglutarate + erythro-4-hydroxy-L-glutamic acid -> 4-hydroxy-2-oxoglutarate + L-glutamate in the mitochondrion. L-erythro-4-hydroxyglutamate:2-oxoglutarate aminotransferase (EC 2.6.1.1), encoded by AAT1 [YKL106W].
- acetyl-CoA + L-glutamate <-> CoA + H+ + N-acetyl-L-glutamate in the mitochondrion. N-acteylglutamate synthase (EC 2.3.1.1, 2.3.1.35), encoded by ARG2 [YJL071W] or ARG7 [YMR062C].
- ATP + N-acetyl-L-glutamate -> ADP + N-acetyl-L-gamma-glutamyl phosphate in the mitochondrion. acetylglutamate kinase (EC 1.2.1.38, 2.7.2.8), encoded by ARG56 [YER069W].
- H+ + N-acetyl-L-gamma-glutamyl phosphate + NADPH -> 2-acetamido-5-oxopentanoate + NADP(+) + phosphate in the mitochondrion. N-acetyl-g-glutamyl-phosphate reductase (EC 1.2.1.38, 2.7.2.8), encoded by ARG56 [YER069W].
- acetaldehyde + H2O + NADP(+) -> acetate + 2 H+ + NADPH in the mitochondrion. aldehyde dehydrogenase (acetylaldehyde, NADP) (EC 1.2.1.5), encoded by ALD5 [YER073W].
- acetate + ATP + CoA -> acetyl-CoA + AMP + diphosphate in the mitochondrion. acetyl-CoA synthetase (EC 6.2.1.1), encoded by ACS1 [YAL054C].
- 2 acetyl-CoA <-> acetoacetyl-CoA + CoA in the mitochondrion. acetyl-CoA C-acetyltransferase (EC 2.3.1.9), encoded by ERG10 [YPL028W].
- acetoacetyl-CoA + acetyl-CoA + H2O -> 3-hydroxy-3-methylglutaryl-CoA + CoA + H+ in the mitochondrion. hydroxymethylglutaryl CoA synthase (EC 2.3.3.10), encoded by ERG13 [YML126C].
- acetyl-CoA + H2O + oxaloacetate -> citrate + CoA + H+ in the mitochondrion. citrate synthase (EC 2.3.3.1), encoded by CIT1 [YNR001C] or CIT3 [YPR001W].
- citrate <-> cis-aconitate + H2O in the mitochondrion. citrate to cis-aconitate(3-) (EC 4.2.1.3), encoded by ACO2 [YJL200C].
- cis-aconitate + H2O <-> isocitrate in the mitochondrion. cis-aconitate(3-) to isocitrate (EC 4.2.1.3), encoded by ACO2 [YJL200C].
- isocitrate + NAD -> 2-oxoglutarate + CO2 + NADH in the mitochondrion. isocitrate dehydrogenase (NAD+) (EC 1.1.1.41), encoded by IDH1 [YNL037C] and IDH2 [YOR136W].
- 2-oxoglutarate + H+ + lipoamide -> CO2 + S(8)-succinyldihydrolipoamide in the mitochondrion. oxoglutarate dehydrogenase (lipoamide) (EC 1.2.4.2, 1.8.1.4, 2.3.1.61), encoded by KGD2 [YDR148C] and LPD1 [YFL018C] and KGD1 [YIL125W].
- CoA + S(8)-succinyldihydrolipoamide -> dihydrolipoamide + succinyl-CoA in the mitochondrion. oxoglutarate dehydrogenase (dihydrolipoamide S-succinyltransferase) (EC 1.2.4.2, 1.8.1.4, 2.3.1.61), encoded by KGD2 [YDR148C] and LPD1 [YFL018C] and KGD1 [YIL125W].
- dihydrolipoamide + NAD -> H+ + lipoamide + NADH in the mitochondrion. glycine-cleavage complex (lipoamide) (EC 1.2.4.2, 1.4.4.2, 1.8.1.4, 2.1.2.10, 2.3.1.61), encoded by (GCV3 [YAL044C] and GCV1 [YDR019C] and LPD1 [YFL018C] and GCV2 [YMR189W]) or (KGD2 [YDR148C] and LPD1 [YFL018C] and KGD1 [YIL125W]).
- H+ + L-glycine + lipoamide -> CO2 + S(8)-aminomethyldihydrolipoamide in the mitochondrion. glycine-cleavage complex (lipoamide) (EC 1.4.4.2, 1.8.1.4, 2.1.2.10), encoded by GCV3 [YAL044C] and GCV1 [YDR019C] and LPD1 [YFL018C] and GCV2 [YMR189W].
- S(8)-aminomethyldihydrolipoamide + THF -> 5,10-methylenetetrahydrofolate + ammonium + dihydrolipoamide in the mitochondrion. glycine-cleavage system (lipoamide) (EC 1.4.4.2, 1.8.1.4, 2.1.2.10), encoded by GCV3 [YAL044C] and GCV1 [YDR019C] and LPD1 [YFL018C] and GCV2 [YMR189W].
- L-serine + THF <-> 5,10-methylenetetrahydrofolate + H2O + L-glycine in the mitochondrion. glycine hydroxymethyltransferase (EC 2.1.2.1), encoded by SHM1 [YBR263W].
- L-glycine + NAD + THF -> 5,10-methylenetetrahydrofolate + ammonium + CO2 + NADH in the mitochondrion. glycine cleavage system (EC 1.4.4.2, 1.8.1.4, 2.1.2.10), encoded by GCV3 [YAL044C] and GCV1 [YDR019C] and LPD1 [YFL018C] and GCV2 [YMR189W].
- H+ + L-glycine + lipoylprotein -> CO2 + S(8)-aminomethyldihydrolipoylprotein in the mitochondrion. glycine-cleavage complex (lipoylprotein) (EC 1.4.4.2, 1.8.1.4, 2.1.2.10), encoded by GCV3 [YAL044C] and GCV1 [YDR019C] and LPD1 [YFL018C] and GCV2 [YMR189W].
- S(8)-aminomethyldihydrolipoylprotein + THF -> 5,10-methylenetetrahydrofolate + ammonium + dihydrolipoylprotein in the mitochondrion. glycine-cleavage complex (lipoylprotein) (EC 1.4.4.2, 1.8.1.4, 2.1.2.10), encoded by GCV3 [YAL044C] and GCV1 [YDR019C] and LPD1 [YFL018C] and GCV2 [YMR189W].
- dihydrolipoylprotein + NAD -> H+ + lipoylprotein + NADH in the mitochondrion. glycine-cleavage complex (lipoylprotein) (EC 1.4.4.2, 1.8.1.4, 2.1.2.10), encoded by GCV3 [YAL044C] and GCV1 [YDR019C] and LPD1 [YFL018C] and GCV2 [YMR189W].
- ADP + phosphate + succinyl-CoA -> ATP + CoA + succinate in the mitochondrion. succinate-CoA ligase (ADP-forming) (EC 6.2.1.5), encoded by LSC2 [YGR244C] and LSC1 [YOR142W].
- succinate + ubiquinone-6 <-> fumarate + ubiquinol-6 in the mitochondrion. succinate dehydrogenase (ubiquinone-6) (EC 1.3.5.1), encoded by SDH4 [YDR178W] and SDH1 [YKL148C] and SDH3 [YKL141W] and SDH2 [YLL041C].
- fumarate + H2O <-> (S)-malate in the mitochondrion. fumarase (EC 4.2.1.2), encoded by FUM1 [YPL262W].
- (S)-malate + NAD <-> H+ + NADH + oxaloacetate in the mitochondrion. malate dehydrogenase (EC 1.1.1.37), encoded by MDH1 [YKL085W].
- H2O + oxaloacetate + propionyl-CoA -> 2-methylcitrate + CoA + H+ in the mitochondrion. 2-methylcitrate synthase (EC 2.3.3.1), encoded by CIT3 [YPR001W].
- 2-oxoglutarate + L-valine <-> 3-methyl-2-oxobutanoate + L-glutamate in the mitochondrion. valine transaminase, mitochondiral (EC 2.6.1.42), encoded by BAT1 [YHR208W].
- L-glutamate + N(2)-acetyl-L-ornithine -> N-acetyl-L-glutamate + ornithine in the mitochondrion. ornithine transacetylase (EC 2.3.1.1, 2.3.1.35), encoded by ARG7 [YMR062C].
- 2-oxoglutarate + acetyl-CoA + H2O -> CoA + H+ + homocitrate in the mitochondrion. homocitrate synthase (EC 2.3.3.14), encoded by LYS21 [YDL131W].
- homocitrate <-> but-1-ene-1,2,4-tricarboxylic acid + H2O in the mitochondrion. 2-methylcitrate dehydratase (EC 4.2.1.36), encoded by LYS4 [YDR234W].
- but-1-ene-1,2,4-tricarboxylic acid + H2O <-> homoisocitrate in the mitochondrion. homoacontinate hydratase (EC 4.2.1.36), encoded by ACO2 [YJL200C] or LYS4 [YDR234W].
- homoisocitrate + NAD -> 2-oxoadipic acid + CO2 + H+ + NADH in the mitochondrion. homoisocitrate dehydrogenase (EC 1.1.1.87), encoded by LYS12 [YIL094C].
- isocitrate + NADP(+) -> 2-oxoglutarate + CO2 + NADPH in the mitochondrion. isocitrate dehydrogenase (EC 1.1.1.42), encoded by IDP1 [YDL066W].
- H2O + indol-3-ylacetaldehyde + NADP(+) -> 2 H+ + indole-3-acetate + NADPH in the mitochondrion. aldehyde dehydrogenase (indole-3-acetaldehyde, NADP) (EC 1.2.1.5), encoded by ALD5 [YER073W].
- adenosine 3',5'-bismonophosphate + H2O -> AMP + phosphate in the cytoplasm. 3',5'-bisphosphate nucleotidase (EC 3.1.3.7), encoded by MET22 [YOL064C].
- H+ + 2 pyruvate -> 2-acetyllactic acid + CO2 in the mitochondrion. acetolactate synthase (EC 2.2.1.6), encoded by (ILV6 [YCL009C] and ILV2 [YMR108W]) or ILV2 [YMR108W].
- 2-acetyllactic acid + H+ + NADPH -> (R)-2,3-dihydroxy-3-methylbutanoate + NADP(+) in the mitochondrion. acetohydroxy acid isomeroreductase (EC 1.1.1.86), encoded by ILV5 [YLR355C].
- (R)-2,3-dihydroxy-3-methylbutanoate -> 3-methyl-2-oxobutanoate + H2O in the mitochondrion. dihydroxy-acid dehydratase (2,3-dihydroxy-3-methylbutanoate) (EC 4.2.1.9), encoded by ILV3 [YJR016C].
- 3-oxooctadecanoyl-CoA + CoA -> acetyl-CoA + palmitoyl-CoA in the peroxisome. acetyl-CoA C-acyltransferase (palmitoyl-CoA) (EC 2.3.1.16), encoded by POT1 [YIL160C].
- acetyl-CoA + H2O + oxaloacetate -> citrate + CoA + H+ in the peroxisome. citrate synthase, peroxisomal (EC 2.3.3.16), encoded by CIT1 [YNR001C].
- 3-oxohexacosanoyl-CoA + CoA -> acetyl-CoA + tetracosanoyl-CoA in the peroxisome. acetyl-CoA C-acyltransferase (tetracosanoyl-CoA) (EC 2.3.1.16), encoded by POT1 [YIL160C].
- 3-oxopalmitoyl-CoA + CoA -> acetyl-CoA + myristoyl-CoA in the peroxisome. acetyl-CoA C-acyltransferase (myristoyl-CoA) (EC 2.3.1.16), encoded by POT1 [YIL160C].
- 3-oxotetradecanoyl-CoA + CoA -> acetyl-CoA + lauroyl-CoA in the peroxisome. acetyl-CoA C-acyltransferase (lauroyl-CoA) (EC 2.3.1.16), encoded by POT1 [YIL160C].
- 3-oxodecanoyl-CoA + CoA -> acetyl-CoA + octanoyl-CoA in the peroxisome. acetyl-CoA C-acyltransferase (octanoyl-CoA) (EC 2.3.1.16), encoded by POT1 [YIL160C].
- 3-oxolauroyl-CoA + CoA -> acetyl-CoA + decanoyl-CoA in the peroxisome. acetyl-CoA C-acyltransferase (decanoyl-CoA) (EC 2.3.1.16), encoded by POT1 [YIL160C].
- acetate + ATP + CoA -> acetyl-CoA + AMP + diphosphate in the nucleus. acetyl-CoA synthetase nuclear (EC 6.2.1.1), encoded by ACS1 [YAL054C].
- 2-oxoglutarate + acetyl-CoA + H2O -> CoA + H+ + homocitrate in the nucleus. homocitrate synthase (EC 2.3.3.14), encoded by LYS21 [YDL131W].
- AMP + H+ + H2O -> ammonium + IMP in the cytoplasm. adenosine monophosphate deaminase (EC 3.5.4.6), encoded by AMD1 [YML035C].
- AMP + ATP -> 2 ADP in the cytoplasm. adenylate kinase (EC 2.7.4.3), encoded by FAP7 [YDL166C] or ADK1 [YDR226W].
- AMP + ATP -> 2 ADP in the mitochondrion. adenylate kinase (EC 2.7.4.10), encoded by ADK2 [YER170W].
- AMP + GTP <-> ADP + GDP in the mitochondrion. adenylate kinase (GTP) (EC 2.7.4.10), encoded by ADK2 [YER170W].
- acetaldehyde + H+ + NADH -> ethanol + NAD in the mitochondrion. mitochondrial alcohol dehydrogenase (EC 1.1.1.1), encoded by ADH4 [YGL256W] or ADH3 [YMR083W].
- 2-methylbutanal + H+ + NADH -> 2-methylbutanol + NAD in the mitochondrion. aldehyde dehydrogenase (2-methylbutanol, NAD) (EC 1.1.1.1), encoded by ADH4 [YGL256W] or ADH3 [YMR083W].
- H+ + NADH + phenylacetaldehyde -> 2-phenylethanol + NAD in the cytoplasm. aldehyde dehydrogenase (2-phenylethanol, NAD) (EC 1.1.1.-, 1.1.1.1, 1.1.1.284), encoded by ADH3 [YMR083W] or SFA1 [YDL168W].
- H+ + NADH + phenylacetaldehyde -> 2-phenylethanol + NAD in the mitochondrion. aldehyde dehydrogenase (2-phenylethanol, NAD) (EC 1.1.1.1), encoded by ADH4 [YGL256W] or ADH3 [YMR083W].
- H+ + NADPH + phenylacetaldehyde -> 2-phenylethanol + NADP(+) in the cytoplasm. aldehyde dehydrogenase (2-phenylethanol, NADP) (EC 1.1.1.2), encoded by ADH7 [YCR105W].
- acetaldehyde + H2O + NAD -> acetate + 2 H+ + NADH in the mitochondrion. aldehyde dehydrogenase (acetylaldehyde, NAD) (EC 1.2.1.5), encoded by ALD5 [YER073W].
- H2O + indol-3-ylacetaldehyde + NAD -> 2 H+ + indole-3-acetate + NADH in the mitochondrion. aldehyde dehydrogenase (indole-3-acetaldehyde, NAD) (EC 1.2.1.5), encoded by ALD5 [YER073W].
- 3-methylbutanal + H+ + NADH -> isoamylol + NAD in the mitochondrion. aldehyde dehydrogenase (isoamyl alcohol, NAD) (EC 1.1.1.1), encoded by ADH4 [YGL256W] or ADH3 [YMR083W].
- H+ + isobutyraldehyde + NADH -> isobutanol + NAD in the mitochondrion. aldehyde dehydrogenase (isobutyl alcohol, NAD) (EC 1.1.1.1), encoded by ADH4 [YGL256W] or ADH3 [YMR083W].
- H+ + indol-3-ylacetaldehyde + NADH -> NAD + tryptophol in the mitochondrion. aldehyde dehydrogenase (tryptophol, NAD) (EC 1.1.1.1), encoded by ADH4 [YGL256W] or ADH3 [YMR083W].
- 4-aminobutanal + H2O + NAD -> gamma-aminobutyrate + 2 H+ + NADH in the mitochondrion. Aminobutyraldehyde dehydrogenase (EC 1.2.1.5), encoded by ALD5 [YER073W].
- ATP + L-aspartate -> 4-phospho-L-aspartate + ADP in the cytoplasm. aspartate kinase (EC 2.7.2.4), encoded by HOM3 [YER052C].
- 4-phospho-L-aspartate + H+ + NADPH -> L-aspartate 4-semialdehyde + NADP(+) + phosphate in the cytoplasm. aspartate-semialdehyde dehydrogenase (EC 1.2.1.11), encoded by HOM2 [YDR158W].
- H+ + L-aspartate 4-semialdehyde + NADH -> L-homoserine + NAD in the cytoplasm. homoserine dehydrogenase (NADH) (EC 1.1.1.3), encoded by HOM6 [YJR139C].
- H+ + L-aspartate 4-semialdehyde + NADPH -> L-homoserine + NADP(+) in the cytoplasm. homoserine dehydrogenase (NADP) (EC 1.1.1.3), encoded by HOM6 [YJR139C].
- ergosta-5,7,22,24(28)-tetraen-3beta-ol + H+ + NADPH -> ergosterol + NADP(+) in the endoplasmic reticulum. C-s24 sterol reductase (EC 1.3.1.71), encoded by ERG4 [YGL012W].
- 4-hydroxybenzoate + nonaprenyl diphosphate <-> diphosphate + 2 H+ + nonaprenyl 4-hydroxybenzoate in the cytoplasm. CAAX farnesyltransferase (EC 2.5.1.58), encoded by RAM1 [YDL090C] and RAM2 [YKL019W].
- 2 hydrogen peroxide -> 2 H2O + oxygen in the cytoplasm. catalase (EC 1.11.1.6), encoded by CTT1 [YGR088W].
- 2 hydrogen peroxide -> 2 H2O + oxygen in the peroxisome. catalase (EC 1.11.1.6), encoded by CTA1 [YDR256C].
- citrate <-> cis-aconitate + H2O in the cytoplasm. citrate to cis-aconitate(3-), cytoplasmic (EC 4.2.1.3), encoded by ACO2 [YJL200C].
- cis-aconitate + H2O <-> isocitrate in the cytoplasm. cis-aconitate(3-) to isocitrate (EC 4.2.1.3), encoded by ACO2 [YJL200C].
- hydrogen sulfide + O-acetyl-L-serine -> acetate + H+ + L-cysteine in the cytoplasm. cysteine synthase (EC 2.5.1.47, 2.5.1.49), encoded by MET17 [YLR303W].
- formaldehyde + glutathione + NAD -> H+ + NADH + S-formylglutathione in the cytoplasm. formaldehyde dehydrogenase (EC 1.1.1.-, 1.1.1.1, 1.1.1.284), encoded by SFA1 [YDL168W].
- ATP + D-fructose -> ADP + D-fructose 6-phosphate + H+ in the cytoplasm. hexokinase (D-fructose:ATP) (EC 2.7.1.1), encoded by NGK1 [YLR446W] or HXK2 [YGL253W].
- ATP + D-glucose -> ADP + D-glucose 6-phosphate + H+ in the cytoplasm. hexokinase (D-glucose:ATP) (EC 2.7.1.1, 2.7.1.2), encoded by NGK1 [YLR446W] or EMI2 [YDR516C] or HXK2 [YGL253W].
- D-glucose 6-phosphate -> 1D-myo-inositol 1-phosphate in the cytoplasm. myo-inositol-1-phosphate synthase (EC 5.5.1.4), encoded by INO1 [YJL153C].
- D-glucose 6-phosphate <-> D-glucose 1-phosphate in the cytoplasm. phosphoglucomutase (EC 5.4.2.2), encoded by PGM1 [YKL127W].
- D-glucose 1-phosphate + H+ + UTP <-> diphosphate + UDP-D-glucose in the cytoplasm. UTP-glucose-1-phosphate uridylyltransferase (EC 2.7.7.9), encoded by YHL012W or UGP1 [YKL035W].
- UDP-D-glucose <-> UDP-D-galactose in the cytoplasm. UDPglucose 4-epimerase (EC 5.1.3.2, 5.1.3.3), encoded by GAL10 [YBR019C].
- ATP + D-mannose -> ADP + D-mannose 6-phosphate + H+ in the cytoplasm. hexokinase (D-mannose:ATP) (EC 2.7.1.1), encoded by NGK1 [YLR446W] or HXK2 [YGL253W].
- D-mannose 1-phosphate <-> D-mannose 6-phosphate in the cytoplasm. phosphomannomutase (EC 5.4.2.8), encoded by SEC53 [YFL045C].
- isocitrate + NADP(+) -> 2-oxoglutarate + CO2 + NADPH in the peroxisome. isocitrate dehydrogenase (NADP+), peroxisomal (EC 1.1.1.42), encoded by IDP1 [YDL066W].
- 2-oxoglutarate + L-aspartate <-> L-glutamate + oxaloacetate in the peroxisome. aspartate transaminase (EC 2.6.1.1), encoded by AAT2 [YLR027C].
- 3-(4-hydroxyphenyl)pyruvate + L-glutamate -> 2-oxoglutarate + L-tyrosine in the peroxisome. tyrosine transaminase (EC 2.6.1.1), encoded by AAT2 [YLR027C].
- 2-oxoglutarate + erythro-4-hydroxy-L-glutamic acid -> 4-hydroxy-2-oxoglutarate + L-glutamate in the peroxisome. L-erythro-4-hydroxyglutamate:2-oxoglutarate aminotransferase (EC 2.6.1.1), encoded by AAT2 [YLR027C].
- (S)-malate + NAD <-> H+ + NADH + oxaloacetate in the peroxisome. malate dehydrogenase, peroxisomal (EC 1.1.1.37), encoded by MDH3 [YDL078C].
- ATP + CoA + itaconate <-> ADP + itaconyl-CoA + phosphate in the mitochondrion. itaconate-CoA ligase (ADP-forming) (EC 6.2.1.5), encoded by LSC2 [YGR244C] and LSC1 [YOR142W].
- L-allothreonine -> acetaldehyde + L-glycine in the cytoplasm. L-allo-threonine aldolase (EC 4.1.2.48), encoded by GLY1 [YEL046C].
- 1-pyrroline-3-hydroxy-5-carboxylic acid + 2 H+ + NADPH -> L-proline + NADP(+) in the cytoplasm. L-hydroxyproline reductase (NADP) (EC 1.5.1.2), encoded by PRO3 [YER023W].
- L-threonine -> 2-oxobutanoate + ammonium in the cytoplasm. L-threonine deaminase (EC 4.3.1.17, 4.3.1.19), encoded by CHA1 [YCL064C].
- L-threonine -> 2-oxobutanoate + ammonium in the mitochondrion. L-threonine deaminase (EC 4.3.1.19), encoded by ILV1 [YER086W].
- 2-oxobutanoate + H+ + pyruvate -> (S)-2-acetyl-2-hydroxybutanoate + CO2 in the mitochondrion. 2-aceto-2-hydroxybutanoate synthase (EC 2.2.1.6), encoded by (ILV6 [YCL009C] and ILV2 [YMR108W]) or ILV2 [YMR108W].
- (S)-2-acetyl-2-hydroxybutanoate + H+ + NADPH -> (2R,3R)-2,3-dihydroxy-3-methylpentanoate + NADP(+) in the mitochondrion. ketol-acid reductoisomerase (2-aceto-2-hydroxybutanoate) (EC 1.1.1.86), encoded by ILV5 [YLR355C].
- (2R,3R)-2,3-dihydroxy-3-methylpentanoate -> (S)-3-methyl-2-oxopentanoate + H2O in the mitochondrion. dihydroxy-acid dehydratase (2,3-dihydroxy-3-methylpentanoate) (EC 4.2.1.9), encoded by ILV3 [YJR016C].
- (S)-2,3-epoxysqualene -> lanosterol in the cytoplasm. lanosterol synthase (EC 5.4.99.7), encoded by ERG7 [YHR072W].
- 2 H+ + lanosterol + 3 NADPH + 3 oxygen -> 4,4-dimethyl-5alpha-cholesta-8,14,24-trien-3beta-ol + formate + 4 H2O + 3 NADP(+) in the cytoplasm. cytochrome P450 lanosterol 14-alpha-demethylase (NADP) (EC 1.14.13.70, 1.6.2.4), encoded by ERG11 [YHR007C] and NCP1 [YHR042W].
- 4,4-dimethyl-5alpha-cholesta-8,14,24-trien-3beta-ol + H+ + NADPH -> 14-demethyllanosterol + NADP(+) in the cytoplasm. C-14 sterol reductase (EC 1.3.1.70), encoded by ERG24 [YNL280C].
- 14-demethyllanosterol + 3 H+ + 3 NADPH + 3 oxygen -> 4beta-methylzymosterol-4alpha-carboxylic acid + 4 H2O + 3 NADP(+) in the cytoplasm. C-4 sterol methyl oxidase (4,4-dimethylzymosterol) (EC 1.14.13.72), encoded by ERG25 [YGR060W].
- 4beta-methylzymosterol-4alpha-carboxylic acid + NAD -> 3-dehydro-4-methylzymosterol + CO2 + H+ + NADH in the cytoplasm. C-3 sterol dehydrogenase (4-methylzymosterol) (EC 1.1.1.170), encoded by ERG26 [YGL001C].
- 3-dehydro-4-methylzymosterol + H+ + NADPH -> 4alpha-methylzymosterol + NADP(+) in the cytoplasm. C-3 sterol keto reductase (4-methylzymosterol) (EC 1.1.1.270), encoded by ERG27 [YLR100W].
- 4alpha-methylzymosterol + H+ + NADPH + oxygen -> H2O + NADP(+) + zymosterol intermediate 1a in the cytoplasm. C-4 methyl sterol oxidase (EC 1.14.13.72), encoded by ERG25 [YGR060W].
- H+ + NADPH + oxygen + zymosterol intermediate 1a -> 2 H2O + NADP(+) + zymosterol intermediate 1b in the cytoplasm. C-4 methyl sterol oxidase (EC 1.14.13.72), encoded by ERG25 [YGR060W].
- H+ + NADPH + oxygen + zymosterol intermediate 1b -> H2O + NADP(+) + zymosterol intermediate 1c in the cytoplasm. C-4 methyl sterol oxidase (EC 1.14.13.72), encoded by ERG25 [YGR060W].
- malonyl-CoA + ACP1 <-> carboxyacetyl-ACP + CoA in the mitochondrion. malonyl-CoA-ACP transacylase (EC 2.3.1.39), encoded by ACP1 [YKL192C] and MCT1 [YOR221C].
- ATP + dADP -> ADP + dATP in the cytoplasm. nucleoside diphosphate kinase (EC 2.7.4.6), encoded by YNK1 [YKL067W].
- ATP + dCDP -> ADP + dCTP in the cytoplasm. nucleoside diphosphate kinase (EC 2.7.4.6), encoded by YNK1 [YKL067W].
- ATP + dGDP -> ADP + dGTP in the cytoplasm. nucleoside diphosphate kinase (EC 2.7.4.6), encoded by YNK1 [YKL067W].
- ATP + dTDP -> ADP + dTTP in the cytoplasm. nucleoside diphosphate kinase (EC 2.7.4.6), encoded by YNK1 [YKL067W].
- ATP + GDP -> ADP + GTP in the cytoplasm. nucleoside diphosphate kinase (EC 2.7.4.6), encoded by YNK1 [YKL067W].
- ATP + IDP -> ADP + ITP in the cytoplasm. nucleoside diphosphate kinase (EC 2.7.4.6), encoded by YNK1 [YKL067W].
- ATP + dIDP <-> ADP + dITP in the cytoplasm. nucleoside diphosphate kinase (EC 2.7.4.6), encoded by YNK1 [YKL067W].
- ATP + dUDP <-> ADP + dUTP in the cytoplasm. nucleoside diphosphate kinase (EC 2.7.4.6), encoded by YNK1 [YKL067W].
- ATP + UDP -> ADP + UTP in the cytoplasm. nucleoside-diphosphate kinase (ATP:UDP) (EC 2.7.4.6), encoded by YNK1 [YKL067W].
- H+ + N-acetyl-alpha-D-glucosamine 1-phosphate + UTP <-> diphosphate + UDP-N-acetyl-alpha-D-glucosamine in the cytoplasm. UDP-N-acetylglucosamine diphosphorylase (EC 2.7.7.23), encoded by QRI1 [YDL103C].
- N-acetyl-D-glucosamine 6-phosphate <-> N-acetyl-alpha-D-glucosamine 1-phosphate in the cytoplasm. phosphoacetylglucosamine mutase (EC 5.4.2.3), encoded by PCM1 [YEL058W].
- ATP + L-aspartate + phosphoribosyl-carboxy-aminoimidazole -> 5'-phosphoribosyl-4-(N-succinocarboxamide)-5-aminoimidazole + ADP + H+ + phosphate in the cytoplasm. phosphoribosyl amino imidazolesuccinocarbozamide synthetase (EC 6.3.2.6), encoded by ADE1 [YAR015W].
- 5'-phosphoribosyl-4-(N-succinocarboxamide)-5-aminoimidazole -> AICAR + fumarate in the cytoplasm. adenylosuccinate lyase (AICAR) (EC 4.3.2.2), encoded by ADE13 [YLR359W].
- FAD + L-proline -> 1-pyrroline-5-carboxylate + FADH2 in the mitochondrion. proline oxidase (NAD) (EC 1.5.5.2), encoded by PUT1 [YLR142W].
- 1-pyrroline-5-carboxylate + 2 H+ + NADPH -> L-proline + NADP(+) in the cytoplasm. pyrroline-5-carboxylate reductase (EC 1.5.1.2), encoded by PRO3 [YER023W].
- CoA + NAD + pyruvate -> acetyl-CoA + CO2 + NADH in the mitochondrion. pyruvate dehydrogenase (EC 1.2.4.1, 1.8.1.4, 2.3.1.12), encoded by PDB1 [YBR221C] and PDA1 [YER178W] and LPD1 [YFL018C] and PDX1 [YGR193C] and LAT1 [YNL071W].
- H+ + NADH + oxygen + squalene -> (S)-2,3-epoxysqualene + H2O + NAD in the endoplasmic reticulum. squalene epoxidase (NAD) (EC 1.14.14.17), encoded by ERG1 [YGR175C].
- H+ + NADPH + oxygen + squalene -> (S)-2,3-epoxysqualene + H2O + NADP(+) in the endoplasmic reticulum. squalene epoxidase (NADP) (EC 1.14.14.17), encoded by ERG1 [YGR175C].
- ATP + H+ + sulphate -> 5'-adenylyl sulfate + diphosphate in the cytoplasm. sulfate adenylyltransferase (EC 2.7.7.4), encoded by MET3 [YJR010W].
- 5,10-methenyl-THF + H2O -> 5-formyltetrahydrofolic acid + H+ in the mitochondrion. tetrahydrofolate aminomethyltransferase (EC 1.4.4.2, 1.8.1.4, 2.1.2.10), encoded by GCV3 [YAL044C] and GCV1 [YDR019C] and LPD1 [YFL018C] and GCV2 [YMR189W].
- L-threonine -> acetaldehyde + L-glycine in the cytoplasm. threonine aldolase (EC 4.1.2.48), encoded by GLY1 [YEL046C].
- H+ + NADPH + acetoacetyl-ACP -> NADP(+) + 3-hydroxybutanoyl-ACP in the mitochondrion. 3-oxoacyl-ACP reductase (3-hydroxybutanoyl-ACP) (EC 1.1.1.100), encoded by OAR1 [YKL055C].
- H+ + NADPH + 3-oxo-hexanoyl-ACP -> NADP(+) + 3-hydroxyhexanoyl-ACP in the mitochondrion. 3-oxoacyl-ACP reductase (3-hydroxyhexanoyl-ACP) (EC 1.1.1.100), encoded by OAR1 [YKL055C].
- H+ + NADPH + 3-oxo-octanoyl-ACP -> NADP(+) + 3-hydroxyoctanoyl-ACP in the mitochondrion. 3-oxoacyl-ACP reductase (3-hydroxyoctanoyl-ACP) (EC 1.1.1.100), encoded by OAR1 [YKL055C].
- CoA + acetoacetyl-CoA -> 2 acetyl-CoA in the peroxisome. acetyl-CoA C-acyltransferase (acetyl-CoA) (EC 2.3.1.16), encoded by POT1 [YIL160C].
- CoA + 3-oxohexanoyl-CoA -> acetyl-CoA + butanoyl-CoA in the peroxisome. acetyl-CoA C-acyltransferase (butanoyl-CoA) (EC 2.3.1.16), encoded by POT1 [YIL160C].
- CoA + 3-oxooctanoyl-CoA -> acetyl-CoA + hexanoyl-CoA in the peroxisome. acetyl-CoA C-acyltransferase (hexanoyl-CoA) (EC 2.3.1.16), encoded by POT1 [YIL160C].
- CoA + 3-oxoicosanoyl-CoA -> acetyl-CoA + stearoyl-CoA in the peroxisome. acetyl-CoA C-acyltransferase (stearoyl-CoA) (EC 2.3.1.16), encoded by POT1 [YIL160C].
- CoA + 3-oxodocosanoyl-CoA -> acetyl-CoA + icosanoyl-CoA in the peroxisome. acetyl-CoA C-acyltransferase (icosanoyl-CoA) (EC 2.3.1.16), encoded by POT1 [YIL160C].
- CoA + 3-oxotetracosanoyl-CoA -> acetyl-CoA + docosanoyl-CoA in the peroxisome. acetyl-CoA C-acyltransferase (docosanoyl-CoA) (EC 2.3.1.16), encoded by POT1 [YIL160C].
- CoA + 3-oxo-cis-hexadec-9-enoyl-CoA -> acetyl-CoA + cis-tetradec-7-enoyl-CoA in the peroxisome. acetyl-CoA C-acyltransferase (cis-tetradec-7-enoyl-CoA) (EC 2.3.1.16), encoded by POT1 [YIL160C].
- CoA + 3-oxo-cis-tetradec-7-enoyl-CoA -> acetyl-CoA + cis-dodec-5-enoyl-CoA in the peroxisome. acetyl-CoA C-acyltransferase (cis-dodec-5-enoyl-CoA) (EC 2.3.1.16), encoded by POT1 [YIL160C].
- CoA + 3-oxo-cis-dodec-5-enoyl-CoA -> acetyl-CoA + cis-dec-3-enoyl-CoA in the peroxisome. acetyl-CoA C-acyltransferase (cis-dec-3-enoyl-CoA) (EC 2.3.1.16), encoded by POT1 [YIL160C].
- CoA + 3-oxo-cis-octadec-9-enoyl-CoA -> acetyl-CoA + cis-hexadec-7-enoyl-CoA in the peroxisome. acetyl-CoA C-acyltransferase (cis-hexadec-7-enoyl-CoA) (EC 2.3.1.16), encoded by POT1 [YIL160C].
- CoA + 3-oxo-cis-hexadec-7-enoyl-CoA -> acetyl-CoA + cis-tetradec-5-enoyl-CoA in the peroxisome. acetyl-CoA C-acyltransferase (cis-tetradec-5-enoyl-CoA) (EC 2.3.1.16), encoded by POT1 [YIL160C].
- CoA + 3-oxo-cis-tetradec-5-enoyl-CoA -> acetyl-CoA + cis-dodec-3-enoyl-CoA in the peroxisome. acetyl-CoA C-acyltransferase (cis-dodec-3-enoyl-CoA) (EC 2.3.1.16), encoded by POT1 [YIL160C].
- ATP + bicarbonate + propionyl-CoA <-> ADP + H+ + phosphate + (S)-methylmalonyl-CoA in the cytoplasm. propanoyl-CoA:carbon-dioxide ligase (ADP-forming) (EC 6.4.1.3), encoded by Coccidioides_immitis@Seq_1315 or Botrytis_cinerea@Seq_8263 or yHMPu5000034655_Botryozyma_nematodophila@Seq_6484.
- (3S)-hydroxybutanoyl-CoA <-> H2O + but-2-enoyl-CoA in the cytoplasm. (S)-3-hydroxybutanoyl-CoA hydro-lyase (EC 4.2.1.150, 4.2.1.17, 4.2.1.55), encoded by yHMPu5000034661_Dipodascus_albidus@Seq_3608 or Aspergillus_nidulans@Seq_3403 or Aspergillus_nidulans@Seq_2088 or Coccidioides_immitis@Seq_5473 or Coccidioides_immitis@Seq_9397 or Aspergillus_nidulans@Seq_8344 or yHMPu5000034999_Cephaloascus_fragrans@Seq_3823 or Babjeviella_inositovora@Seq_4263 or Stagonospora_nodorum@Seq_6426 or yHMPu5000035665_Middelhovenomyces_tepae@Seq_2829 or yHMPu5000034655_Botryozyma_nematodophila@Seq_2449 or Alloascoidea_hylecoeti@Seq_8346 or yHMPu5000035677_Kodamaea_ohmeri@Seq_944.
- alpha-D-Glucose <-> beta-D-Glucose in the cytoplasm. D-glucose 1-epimerase (EC 5.1.3.3), encoded by Neurospora_crassa@Seq_845 or yHAB158_Kazachstania_viticola@Seq_1985 or yHMPu5000035654_Tortispora_ganteri@Seq_2036 or Metschnikowia_matae_maris@Seq_153 or Aspergillus_nidulans@Seq_1491 or Brettanomyces_anomalus@Seq_2407 or Fusarium_graminearum@Seq_11119 or yHMPu5000034665_Kodamaea_laetipori@Seq_3244 or Sporopachydermia_quercuum@Seq_296 or yHAB158_Kazachstania_viticola@Seq_5227.
- myo-inositol + NAD <-> H+ + NADH + scyllo-inosose in the cytoplasm. myo-Inositol:D+ 2-oxidoreductase (EC 1.1.1.18), encoded by Aspergillus_nidulans@Seq_8487 or Aspergillus_nidulans@Seq_1113 or yHMPu5000034669_Blastobotrys_raffinofermentans@Seq_2862 or yHMPu5000034660_Diddensiella_caesifluorescens@Seq_5720 or yHMPu5000041824_Debaryomyces_subglobosus@Seq_1557 or Spathaspora_gorwiae@Seq_2873 or yHMPu5000034675_Blastobotrys_mokoenaii@Seq_717 or yHMPu5000034998_Cephaloascus_albidus@Seq_2699 or Millerozyma_acaciae@Seq_343 or Metschnikowia_continentalis@Seq_3133 or Spathaspora_gorwiae@Seq_1061 or yHMPu5000034749_Lipomyces_mesembrius@Seq_5553.
- ATP + citrate + CoA -> acetyl-CoA + ADP + oxaloacetate + phosphate in the cytoplasm. "acetyl-CoA:oxaloacetate C-acetyltransferase [(pro-S)-carboxymethyl-forming, ADP-phosphorylating]" (EC 2.3.3.8, 4.1.3.6), encoded by yHMPu5000034749_Lipomyces_mesembrius@Seq_5037 or yHMPu5000034673_Blastobotrys_nivea@Seq_8232 or yHMPu5000034655_Botryozyma_nematodophila@Seq_2153 or Geotrichum_candidum@Seq_849.
- oxygen + glycolate -> glyoxylate + hydrogen peroxide in the cytoplasm. glycolate:oxygen 2-oxidoreductase (EC 1.1.3.15), encoded by Aspergillus_nidulans@Seq_6136 or yHMPu5000034605_Spencermartinsiella_europaea@Seq_3696 or yHMPu5000035268_Wickerhamomyces_hampshirensis@Seq_3704 or Xylona_heveae@Seq_6639 or Lachancea_fermentati@Seq_2357 or yHMPu5000034667_Blastobotrys_serpentis@Seq_5053 or yHMPu5000035665_Middelhovenomyces_tepae@Seq_477 or yHMPu5000035650_Trigonopsis_variabilis@Seq_3837 or Aspergillus_nidulans@Seq_1060.
- H2O + N-acetyl-D-glucosamine 6-phosphate -> acetate + D-glucosamine 6-phosphate in the cytoplasm. N-Acetyl-D-glucosamine-6-phosphate amidohydrolase (EC 3.5.1.25), encoded by yHMPu5000034673_Blastobotrys_nivea@Seq_8679 or Metschnikowia_bowlesiae@Seq_2683 or Stagonospora_nodorum@Seq_3042.
- ATP + D-Glycerate -> 2-phospho-D-glyceric acid + ADP + H+ in the cytoplasm. ATP:(R)-glycerate 2-phosphotransferase (EC 2.7.1.165, 2.7.1.31), encoded by Coccidioides_immitis@Seq_3526.
- phosphoribosyl-carboxy-aminoimidazole -> H+ + 5-carboxylatoamino-1-(5-O-phosphonato-D-ribosyl)imidazole(3-) in the cytoplasm. 5-carboxyamino-1-(5-phospho-D-ribosyl)imidazole carboxymutase (EC 5.4.99.18), encoded by Alloascoidea_hylecoeti@Seq_1464.
- H2O + D-glucono-1,5-lactone -> H+ + D-gluconate in the cytoplasm. "D-Glucono-1,5-lactone lactonohydrolase" (EC 3.1.1.17), encoded by yHMPu5000035242_Zygoascus_ofunaensis@Seq_615 or Candida_versatilis@Seq_1111 or Fusarium_graminearum@Seq_2320 or Fusarium_graminearum@Seq_6801 or Botrytis_cinerea@Seq_8904 or yHMPu5000034660_Diddensiella_caesifluorescens@Seq_5052 or yHMPu5000034749_Lipomyces_mesembrius@Seq_490 or Candida_versatilis@Seq_4461 or Aspergillus_nidulans@Seq_6428.
- NAD + (1'S,5'S)-5'-hydroxyaverantin -> H+ + NADH + (S)-5'-oxoaverantin in the cytoplasm. "(1'S,5'S)-hydroxyaverantin:D+ oxidoreductase" (EC 1.1.1.352), encoded by Stagonospora_nodorum@Seq_2064.
- H+ + (S)-5'-oxoaverantin -> H2O + (1'S,5'S)-averufin in the cytoplasm. "5'-oxoaverantin hydro-lyase [(1'S,5'S)-averufin forming]" (EC 4.2.1.142), encoded by Stagonospora_nodorum@Seq_8981 or Stagonospora_nodorum@Seq_1965 or Aspergillus_nidulans@Seq_8535 or Aspergillus_nidulans@Seq_2334.
- NADPH + oxygen + (1'S,5'S)-averufin -> H2O + NADP(+) + 1'-hydroxyversicolorone in the cytoplasm. MNXR113814, encoded by Aspergillus_nidulans@Seq_1570.
- H+ + NADPH + 1'-hydroxyversicolorone -> NADP(+) + (2S)-versicolorone in the cytoplasm. versicolorone:DP+ oxidoreductase (EC 1.1.1.353), encoded by yHMPu5000034673_Blastobotrys_nivea@Seq_1414.
- H+ + NADPH + oxygen + (2S)-versicolorone -> H2O + NADP(+) + (3S)-versiconol acetate in the cytoplasm. RXN-9492.c, encoded by Stagonospora_nodorum@Seq_3250 or Stagonospora_nodorum@Seq_2438 or yHMPu5000035261_Candida_ponderosae@Seq_2354 or yHMPu5000035261_Candida_ponderosae@Seq_6344.
- H2O + (3S)-versiconol acetate -> acetate + H+ + (S)-versiconol in the cytoplasm. versiconol acetate O-acetylhydrolase (EC 3.1.1.94), encoded by yHMPu5000034669_Blastobotrys_raffinofermentans@Seq_6215.
- H+ + NADPH + oxygen + 1'-hydroxyversicolorone -> H2O + NADP(+) + (2S,3S)-versiconal hemiacetal acetate in the cytoplasm. RXN-9487.c, encoded by Stagonospora_nodorum@Seq_3250 or Stagonospora_nodorum@Seq_2438 or yHMPu5000035261_Candida_ponderosae@Seq_2354 or yHMPu5000035261_Candida_ponderosae@Seq_6344.
- NAD + (1'S,5'R)-5'-hydroxyaverantin -> 2 H+ + NADH + (S)-5'-oxoaverantin in the cytoplasm. "(1'S,5'R)-hydroxyaverantin:D+ oxidoreductase" (EC 1.1.1.352), encoded by Stagonospora_nodorum@Seq_2064.
- S-adenosyl-L-methionine + sterigmatocystin -> H+ + S-adenosyl-L-homocysteine + 8-O-methylsterigmatocystin in the cytoplasm. S-adenosyl-L-methionine:sterigmatocystin 8-O-methyltransferase (EC 2.1.1.110), encoded by Aspergillus_nidulans@Seq_138.
- 2 H+ + 2 NADPH + 2 oxygen + 8-O-methylsterigmatocystin -> CO2 + H2O + 2 NADP(+) + methanol + aflatoxin B1 in the cytoplasm. "8-O-methylsterigmatocystin,[reduced DPH---hemoprotein reductase]:oxygen oxidoreductase (aflatoxin-B forming)" (EC 1.14.13.175), encoded by Fusarium_graminearum@Seq_3536 or Arthrobotrys_oligospora@Seq_8175 or Fusarium_graminearum@Seq_5397 or Fusarium_graminearum@Seq_3909 or Stagonospora_nodorum@Seq_783.
- S-adenosyl-L-methionine + dihydrosterigmatocystin -> H+ + S-adenosyl-L-homocysteine + 8-O-methyldihydrosterigmatocystin in the cytoplasm. S-adenosyl-L-methionine:dihydrosterigmatocystin 8-O-methyltransferase (EC 2.1.1.110), encoded by Aspergillus_nidulans@Seq_138.